Listeria_monocytogenes_Finland_1988 (opencobra/cobratoolbox): Exchange/demand reaction
Organism: Listeria monocytogenes
153 reactions and 111 genes.

1. DM atp(c) (DM_atp_c_)
   Water + ATP → proton + hydrogenphosphate + ADP  (cytosol)

2. DNA replication (dreplication)
   → DNA replication  (cytosol)
   Genes: 393127.9.peg.7 and 393127.9.peg.6 and 393127.9.peg.1462 and 393127.9.peg.1569 and 393127.9.peg.1489 and 393127.9.peg.1584 and 393127.9.peg.1820 and (393127.9.peg.53 or 393127.9.peg.2490) and 393127.9.peg.1968 and 393127.9.peg.172 and 393127.9.peg.1969 and 393127.9.peg.1290 and 393127.9.peg.1277 and 393127.9.peg.1 and 393127.9.peg.2675 and 393127.9.peg.1774 and 393127.9.peg.2 and 393127.9.peg.1841 and 393127.9.peg.1951 and 393127.9.peg.1773 and 393127.9.peg.1291

3. Protein biosynthesis (pbiosynthesis)
   → Protein biosynthesis  (cytosol)
   Genes: 393127.9.peg.241 and 393127.9.peg.2586 and 393127.9.peg.2585 and 393127.9.peg.2590 and 393127.9.peg.2600 and 393127.9.peg.54 and 393127.9.peg.252 and 393127.9.peg.2588 and 393127.9.peg.2598 and 393127.9.peg.2599 and 393127.9.peg.2517 and 393127.9.peg.1913 and 393127.9.peg.1568 and 393127.9.peg.2223 and 393127.9.peg.1219 and 393127.9.peg.1551 and 393127.9.peg.2626 and 393127.9.peg.2594 and 393127.9.peg.1673 and 393127.9.peg.1669 and 393127.9.peg.1477 and 393127.9.peg.2577 and 393127.9.peg.1218 and 393127.9.peg.1770 and 393127.9.peg.1607 and 393127.9.peg.230 and 393127.9.peg.2583 and 393127.9.peg.1840 and 393127.9.peg.1528 and 393127.9.peg.2567 and 393127.9.peg.2597 and 393127.9.peg.2818 and 393127.9.peg.2566 and 393127.9.peg.262 and 393127.9.peg.1833 and 393127.9.peg.1799 and 393127.9.peg.1798 and (393127.9.peg.2068 or 393127.9.peg.481) and 393127.9.peg.2718 and 393127.9.peg.2578 and 393127.9.peg.2601 and 393127.9.peg.1466 and 393127.9.peg.52 and 393127.9.peg.2593 and 393127.9.peg.2592 and 393127.9.peg.2040 and 393127.9.peg.2627 and 393127.9.peg.188 and 393127.9.peg.2596 and 393127.9.peg.2591 and 393127.9.peg.2587 and 393127.9.peg.1769 and 393127.9.peg.2584 and 393127.9.peg.1529 and 393127.9.peg.1513 and 393127.9.peg.250 and 393127.9.peg.1561 and 393127.9.peg.1771 and 393127.9.peg.261 and (393127.9.peg.1899 or 393127.9.peg.2589) and 393127.9.peg.1336 and 393127.9.peg.2602 and 393127.9.peg.2595 and 393127.9.peg.1488 and 393127.9.peg.1465 and 393127.9.peg.1606 and 393127.9.peg.61 and 393127.9.peg.263 and 393127.9.peg.2530 and 393127.9.peg.2603 and 393127.9.peg.1802 and 393127.9.peg.2579 and 393127.9.peg.1341 and 393127.9.peg.1813 and 393127.9.peg.2575 and 393127.9.peg.1549

4. RNA transcription (rtranscription)
   → RNA transcription  (cytosol)
   Genes: 393127.9.peg.1922 and 393127.9.peg.1461 and 393127.9.peg.2817 and 393127.9.peg.304 and 393127.9.peg.2576 and 393127.9.peg.1807 and 393127.9.peg.303 and 393127.9.peg.274 and 393127.9.peg.1821 and 393127.9.peg.273 and 393127.9.peg.1328

Boundary reactions, cytosol, leaves the system: 5-Methylthio-D-ribose; Hydroquinone; Biotin; cardiolipin (tetraoctadecanoyl, n-C18:0); cardiolipin (14-methyl-hexadecanoyl, anteiso-C17); cardiolipin (15-methyl-hexadecanoyl, iso-C17); Produced biomass.

Boundary reactions, cytosol, both ways: 4,5-dihydroxy-2,3-pentanedione; Peptidoglycan polymer (n-1 subunits).

Boundary reactions, extracellular space, both ways: 1,2-Diacyl-sn-glycerol (dioctadecanoyl, n-C18:0); acetate; N-acetyl-D-glucosamine; Adenosylcobalamin; D-alanine; L-alanine; L-argininium(1+); L-asparagine; L-aspartate(1-); Biotin; butyrate; calcium(2+); Cob(I)alamin; L-cysteinylglycine; Choline; Chloride; Co2+; cytosine; Cu2+; L-cysteine; laurate; glycochenodeoxycholate; ethanol; Fe2+; Fe3+; Formate; D-Fructose; glycocholate; D-glucose; L-glutamine; L-glutamate(1-); Glycine; Glycerol; proton; Water; Hexadecanoate (n-C16:0); L-histidine; Hypoxanthine; potassium; Lactose; L-leucine; L-lysinium(1+); Maltose; L-methionine; magnesium; Mn2+; D-Mannitol; Sodium; Nicotinate; Nitrite; octadecanoate (n-C18:0); L-phenylalanine; Protoheme; hydrogenphosphate; L-proline; Putrescine; Ubiquinone-8; Riboflavin; L-serine; sulfate; Spermidine; Sucrose; taurocholate; taurochenodeoxycholate; Thiamin; L-threonine; tetradecanoate (n-C14:0); L-tyrosine; uracil; L-valine; Xanthine; Zinc.

Boundary reactions, extracellular space, leaves the system: (S)-propane-1,2-diol; 4-Aminobutanoate; chenodeoxycholate; acetaldehyde; (R)-Acetoin; L-alanyl-L-aspartate; L-alanyl-L-glutamine; L-alanyl-L-glutamate; L-alanylglycine; L-alanyl-L-histidine; L-alanyl-L-leucine; L-alanyl-L-threonine; Allantoin; L-arabinose; Arbutin; Arsenobetaine; arsenite; arsenate; Cob(II)alamin; Cadmium; cellobiose; Cholate; Choline sulfate; carbon dioxide; L-Carnitine; crotonobetaine; Dextrin; etha; galactitol; D-Glucosamine; gamma-butyrobetaine; glycolaldehyde; Glycyl-L-asparagine; Glycyl-L-aspartate; glycine betaine; Gly-Cys; Glycyl-L-glutamine; Glycyl-L-glutamate; Glycylleucine; Glycyl-L-methionine; Glycylphenylalanine; Glycylproline; Glycyl-L-tyrosine; Hg2+; indole-3-acetate; Isobutyrate, 2-Methylpropanoate; Isocaproate; Isovalerate, 3-Methylbutanoate; (S)-lactate; Maltohexaose; maltotriose; D-Mannose; D-Methionine; L-methionyl-L-alanine; L-methionine-R-sulfoxide; L-Methionine Sulfoxide; Ammonium; O2; Lead; Diphosphate; L-Rhamnose; Salicin; D-glucitol; D-serine; Succinate; Taurine; Trehalose; Urea.